One subsystem of bg11-EX_photon_e:478.046-treatment_9h_43.5Context_Model (extrevaro/e-merlin), a genome-scale metabolic model of an organism or community that the file does not name: 3 reactions and 3 genes.
The model file names no subsystems; reactions are grouped by the subsystem or pathway that their identifiers have in BiGG, VMH, KEGG or MetaCyc, so a group may be only a fragment of its pathway.

reaction | equation | compartment | EC | gene rule | PMID
L-alanine dehydrogenase | H+ + Nicotinamide adenine dinucleotide - reduced + Pyruvate + Ammonium => H2O + Nicotinamide adenine dinucleotide + L-Alanine | cytosol | 1.4.1.1 | SGL_RS02960 | -
PUTA3 | H2O + Nicotinamide adenine dinucleotide + L-Glutamate 5-semialdehyde => 2 H+ + Nicotinamide adenine dinucleotide - reduced + L-Glutamate | cytosol | 1.2.1.88, 1.5.1.12 | SGL_RS11170 | -
Ornithine transacetylase | L-Glutamate + N2-Acetyl-L-ornithine <=> N-Acetyl-L-glutamate + Ornithine | cytosol | 2.3.1.35 | SGL_RS10330 | -

Subsystem: Amino Acid Metabolism